C5-Branched dibasic acid metabolism - Prochlorococcus marinus MIT 9515
KEGG pathway pmc00660
Organism: Prochlorococcus marinus MIT 9515 (Prokaryotes > Bacteria > Cyanobacteriota > Prochlorococcus)
The steps and any description are KEGG's general ones. This genome's genes are matched to them by orthology.
Class: Metabolism > Carbohydrate metabolism

## Isoleucine biosynthesis, pyruvate => 2-oxobutanoate (module M00535, partly present)
Step 1: Pyruvate => (R)-2-Methylmalate. Reaction R07399. No gene is listed for this step.
Step 2: (R)-2-Methylmalate <=> 2-Methylmaleate. (R)-2-Methylmalate <=> 2-Methylmaleate + H2O (R03896, EC 4.2.1.35). Catalysed by 3-isopropylmalate/(R)-2-methylmalate dehydratase large subunit: leuC (P9515_02891); 3-isopropylmalate/(R)-2-methylmalate dehydratase small subunit: leuD (P9515_02881).
Step 3: 2-Methylmaleate <=> D-erythro-3-Methylmalate. 2-Methylmaleate + H2O <=> D-erythro-3-Methylmalate (R03898, EC 4.2.1.35). Catalysed by 3-isopropylmalate/(R)-2-methylmalate dehydratase large subunit: leuC; 3-isopropylmalate/(R)-2-methylmalate dehydratase small subunit: leuD.
Step 4: D-erythro-3-Methylmalate <=> 2-Oxobutanoate. 2-Oxobutanoate + CO2 + NADH + H+ <=> D-erythro-3-Methylmalate + NAD+ (R00994, EC 1.1.1.85). Catalysed by 3-isopropylmalate dehydrogenase: leuB (P9515_07951).

## Further reactions
Pyruvate => (S)-2-Acetolactate. (S)-2-Acetolactate + CO2 <=> 2 Pyruvate (R00226, EC 2.2.1.6). Catalysed by acetolactate synthase I/II/III large subunit: ilvB (P9515_05901); acetolactate synthase I/III small subunit: ilvN (P9515_13211).
